KBase model GCF_000022965.1: Fatty acid biosynthesis
Organism: Bifidobacterium animalis subsp. lactis DSM 10140
5 reactions and 4 genes.
The model file names no subsystems; reactions are grouped by the subsystem or pathway that their identifiers have in BiGG, VMH, KEGG or MetaCyc, so a group may be only a fragment of its pathway.

1. biotin-carboxyl-carrier-protein:carbon-dioxide ligase (ADP-forming) (rxn06672_c0), EC 6.3.4.14
   ATP + H2CO3 + Holo-[carboxylase] <=> ADP + Phosphate + H+ + Carboxybiotin-carboxyl-carrier protein  (cytosol)
   Genes: BALAT_RS01570

2. fatty-acid--CoA ligase (hexadecenoate), peroxisomal (rxn09450_c0)
   ATP + CoA + hexadecenoate => PPi + AMP + Hexadecenoyl-CoA  (cytosol)
   Genes: BALAT_RS03360 and BALAT_RS03805 and BALAT_RS06960

3. Palmitate:CoA ligase (AMP-forming) (rxn00947_c0), EC 6.2.1.3
   ATP + CoA + Palmitate => PPi + AMP + H+ + Palmitoyl-CoA  (cytosol)
   Genes: BALAT_RS03805 and BALAT_RS03360 and BALAT_RS06960

4. FabH (rxn08766_c0), EC 2.3.1.180
   CoA + CO2 + Acetoacetyl-ACP => Acetyl-CoA + Malonyl-acyl-carrierprotein-  (cytosol)

5. fatty-acyl-ACP synthase (n-C14:0ACP), mitochondrial (rxn09436_c0)
   H2O + 2 NADP + CO2 + Myristoyl-ACP + ACP => 2 NADPH + 2 H+ + Dodecanoyl-ACP + Malonyl-acyl-carrierprotein-  (cytosol)

Genes: BALAT_RS01570, BALAT_RS03360, BALAT_RS03805, BALAT_RS06960